One subsystem of Stanieria-Cyanosphaera (paromita98/RECONSTRUCTION-OF-GENOME-SCALE-METABOLIC-MODEL), a genome-scale metabolic model of Stanieria cyanosphaera: 14 reactions and 7 genes.

1. glutamate racemase, EC 5.1.1.3
   L-Glutamate <-> D-Glutamate  (cytosol)
   KEGG R00260; MetaNetX MNXR100288

2. UDP-N-acetylmuramoyl-L-alanine:D-glutamate ligase(ADP-forming), EC 6.3.2.9
   ATP + D-Glutamate + UDP-N-acetylmuramoyl-L-alanine -> Phosphate + H+ + ADP + UDP-N-acetylmuramoyl-L-alanyl-D-glutamate  (cytosol)
   Genes: NC_019748_1_3777259_3775913
   KEGG R02783; MetaNetX MNXR105038

3. UDP-N-acetylmuramoyl-L-alanyl-D-glutamate:(L)-meso-2,6-diaminoheptanedioate gamma-ligase (ADP-forming), EC 6.3.2.13
   ATP + meso-2,6-Diaminopimelate + UDP-N-acetylmuramoyl-L-alanyl-D-glutamate -> Phosphate + H+ + ADP + UDP-N-acetylmuramoyl-L-alanyl-D-gamma-glutamyl-meso-2-6-diaminopimelate  (cytosol)
   Genes: NC_019748_1_4368867_4367377
   KEGG R02788; MetaNetX MNXR107722

4. UDP-N-acetylmuramoyl-L-alanyl-D-glutamyl-meso-2,6-diaminoheptanedioate:D-alanyl-D-alanine ligase(ADP-forming), EC 6.3.2.10
   ATP + Ala-Ala + UDP-N-acetylmuramoyl-L-alanyl-D-gamma-glutamyl-meso-2-6-diaminopimelate -> Phosphate + H+ + ADP + UDP-N-acetylmuramoyl-L-alanyl-D-glutamyl-6-carboxy-L-lysyl-D-alanyl- D-alanine  (cytosol)
   KEGG R04617; MetaNetX MNXR109004

5. UDP-N-acetylmuramoyl-L-alanyl-gamma-D-glutamyl-meso-2,6-diaminopimeloyl-D-alanyl-D-alanine:undecaprenyl-phosphate phospho-N-acetylmuramoyl-pentapeptide-transferase, EC 2.7.8.13
   Undecaprenylphosphate + UDP-N-acetylmuramoyl-L-alanyl-D-glutamyl-6-carboxy-L-lysyl-D-alanyl- D-alanine <-> UMP + Undecaprenyl-diphospho-N-acetylmuramoyl-L-alanyl-D-glutamyl-meso-2-6-diaminopimeloyl-D-alanyl-D-alanine  (cytosol)
   Genes: NC_019748_1_1932868_1933836

6. UDPMurAc(oyl-L-Ala-D-gamma-Glu-L-Lys-D-Ala-D-Ala):undecaprenyl-phosphate phospho-N-acetylmuramoyl-pentapeptide-transferase, EC 2.7.8.13
   Undecaprenylphosphate + UDPMurAc(oyl-L-Ala-D-gamma-Glu-L-Lys-D-Ala-D-Ala) <-> UMP + MurAc(oyl-L-Ala-D-gamma-Glu-L-Lys-D-Ala-D-Ala)-diphospho- undecaprenol  (cytosol)
   Genes: NC_019748_1_1932868_1933836

7. UDP-N-acetyl-D-glucosamine:N-acetyl-alpha-D-muramyl(oyl-L-Ala-gamma-D-Glu-L-Lys-D-Ala-D-Ala)-diphosphoundecaprenol 4-beta-N-acetylglucosaminlytransferase, EC 2.4.1.227
   UDP-N-acetylglucosamine + MurAc(oyl-L-Ala-D-gamma-Glu-L-Lys-D-Ala-D-Ala)-diphospho- undecaprenol <-> UDP + Undecaprenyl-diphospho-N-acetylmuramoyl-(N-acetylglucosamine)-L-alanyl-gamma-D-glutamyl-L-lysyl-D-alanyl-D-alanine  (cytosol)
   KEGG R05662, R06173; MetaNetX MNXR105036

8. UDP-N-acetyl-D-glucosamine:undecaprenyl-diphospho-N-acetylmuramoyl-L-alanyl-gamma-D-glutamyl-meso-2,6-diaminopimeloyl-D-alanyl-D-alanine 4-beta-N-acetylglucosaminlytransferase, EC 2.4.1.227
   UDP-N-acetylglucosamine + Undecaprenyl-diphospho-N-acetylmuramoyl-L-alanyl-D-glutamyl-meso-2-6-diaminopimeloyl-D-alanyl-D-alanine <-> UDP + Undecaprenyl-diphospho-N-acetylmuramoyl--N-acetylglucosamine-L-ala-D-glu-meso-2-6-diaminopimeloyl-D-ala-D-ala  (cytosol)

9. Phosphoenolpyruvate:UDP-N-acetyl-D-glucosamine 1-carboxyvinyl-transferase, EC 2.5.1.7
   Phosphoenolpyruvate + UDP-N-acetylglucosamine -> Phosphate + UDP-N-acetylglucosamine enolpyruvate  (cytosol)
   Genes: NC_019748_1_4987562_4986309
   KEGG R00660; MetaNetX MNXR105032

10. UDP-N-acetylmuramate:NADP+ oxidoreductase, EC 1.3.1.98, 1.1.1.158
   H+ + NADH + UDP-N-acetylglucosamine enolpyruvate -> NAD + UDP-MurNAc  (cytosol)
   Genes: NC_019748_1_270300_271181
   MetaNetX MNXR108012

11. UDP-N-acetylmuramate:L-alanine ligase (ADP-forming), EC 6.3.2.8
   ATP + L-Alanine + UDP-MurNAc -> Phosphate + H+ + ADP + UDP-N-acetylmuramoyl-L-alanine  (cytosol)
   Genes: NC_019748_1_268599_270062
   MetaNetX MNXR105039

12. UDP-N-acetylmuramate:NADP+ oxidoreductase, EC 1.3.1.98, 1.1.1.158
   H+ + NADPH + UDP-N-acetylglucosamine enolpyruvate -> NADP + UDP-MurNAc  (cytosol)
   Genes: NC_019748_1_270300_271181
   MetaNetX MNXR105041

13. D-AlanineD-Alanine ligase (ADP-forming), EC 6.3.2.4
   ATP + 2 D-Alanine -> Phosphate + H+ + ADP + Ala-Ala  (cytosol)
   Genes: NC_019748_1_3900135_3901178
   KEGG R01150; MetaNetX MNXR95678

14. UDP-N-acetylmuramoyl-L-alanyl-D-glutamyl-L-lysine:alanyl-D-alanine ligase (ADP-forming), EC 6.3.2.10
   ATP + Ala-Ala + UDP-N-acetylmuramoyl-L-alanyl-D-glutamyl-L-lysine -> Phosphate + H+ + ADP + UDP-N-acetylmuramoyl-L-alanyl-D-glutamyl-L-lysyl-D-alanyl-D-alanine  (cytosol)

Genes: NC_019748_1_4987562_4986309, NC_019748_1_3900135_3901178, NC_019748_1_3777259_3775913, NC_019748_1_4368867_4367377, NC_019748_1_270300_271181, NC_019748_1_268599_270062, NC_019748_1_1932868_1933836

Subsystem: PEPTIDOGLYCANSYN-PWY2